Generated by homology with MetaCyc database (JunGeng/Microbiota-D3): methylerythritol phosphate pathway I
Organism: Bacteroides caccae
6 reactions and 6 genes.

reaction | equation | compartment | EC | gene rule | PMID
isopentenyl-diphosphate:NAD(P)+ oxidoreductase | (E)-4-hydroxy-3-methylbut-2-en-1-yl diphosphate + 2 H+ + 2 Reduced-ferredoxins => isopentenyl diphosphate + 2 Oxidized-ferredoxins + H2O | system | 1.17.7.4 | WP_005678873.1 | -
dimethylallyl-diphosphate:NAD(P)+ oxidoreductase | (E)-4-hydroxy-3-methylbut-2-en-1-yl diphosphate + 2 H+ + 2 Reduced-ferredoxins => dimethylallyl diphosphate + 2 Oxidized-ferredoxins + H2O | system | 1.17.7.4 | WP_005678873.1 | -
1-deoxy-D-xylulose-5-phosphate synthase;1-deoxy-D-xylulose 5-phosphate synthase;1-deoxyxylulose-5-phosphate synthase | D-glyceraldehyde 3-phosphate + H+ + pyruvate => CO2 + 1-deoxy-D-xylulose 5-phosphate | system | 2.2.1.7 | WP_005677211.1 or WP_005678071.1 | -
1-deoxy-D-xylulose 5-phosphate reductoisomerase;1-deoxy-D-ribulose 5-phosphate reductoisomerase | 2-C-methyl-D-erythritol 4-phosphate + NADP+ <=> 1-deoxy-D-xylulose 5-phosphate + NADPH + H+ | system | 1.1.1.267 | WP_032855590.1 | -
4-(cytidine 5'-diphospho)-2-C-methyl-D-erythritol kinase;4-diphosphocytidyl-2-C-methyl-D-erythritol kinase | 4-(cytidine 5'-diphospho)-2-C-methyl-D-erythritol + ATP => 2-phospho-4-(cytidine 5'-diphospho)-2-C-methyl-D-erythritol + ADP + H+ | system | 2.7.1.148 | WP_005676205.1 | -
2-C-methyl-D-erythritol 2,4-cyclodiphosphate synthase;2C-methyl-D-erythritol 2,4-cyclodiphosphate synthase | 2-phospho-4-(cytidine 5'-diphospho)-2-C-methyl-D-erythritol => 2-C-methyl-D-erythritol-2,4-cyclodiphosphate + CMP | system | 4.6.1.12 | WP_005679158.1 | -